Burkholderia.gladioli_6_model (LanCong07/maize): Transport
Organism: Burkholderia gladioli
37 reactions and 1 gene.
The model file names no subsystems; reactions are grouped by the subsystem or pathway that their identifiers have in BiGG, VMH, KEGG or MetaCyc, so a group may be only a fragment of its pathway.

1. Adenosine transport in via proton symport
   Adenosine [extracellular space] + H+ [extracellular space] → Adenosine [cytosol] + H+ [cytosol]
   Rhea 29987, 29988; MetaNetX MNXR95461

2. L-alanine transport via ABC system
   L-Alanine [extracellular space] + ATP [cytosol] + H2O [cytosol] → ADP [cytosol] + L-Alanine [cytosol] + H+ [cytosol] + Phosphate [cytosol]
   Genes: bin2_fa_44
   MetaNetX MNXR95703

3. AMP transport inout via proton symport
   AMP [extracellular space] + H+ [extracellular space] → AMP [cytosol] + H+ [cytosol]
   MetaNetX MNXR95831

4. L arginine phosphate transport inout via proton symport
   L Arginine phosphate [extracellular space] + H+ [extracellular space] ⇌ L Arginine phosphate [cytosol] + H+ [cytosol]
   MetaNetX MNXR95947

5. L-aspartate transport via ABC system, EC 3.6.3.21
   L-Aspartate [extracellular space] + ATP [cytosol] + H2O [cytosol] → ADP [cytosol] + L-Aspartate [cytosol] + H+ [cytosol] + Phosphate [cytosol]
   Genes: bin2_fa_44
   Rhea 29039, 29040; MetaNetX MNXR96103

6. CMP transport inout via proton symport
   CMP [extracellular space] + H+ [extracellular space] → CMP [cytosol] + H+ [cytosol]
   MetaNetX MNXR96805

7. L-cysteine transport via ABC system, EC 3.6.3.21
   ATP [cytosol] + L-Cysteine [extracellular space] + H2O [cytosol] → ADP [cytosol] + L-Cysteine [cytosol] + H+ [cytosol] + Phosphate [cytosol]
   Genes: bin2_fa_44
   Rhea 29783, 29784; MetaNetX MNXR97025

8. Copper transport via ABC system, EC 3.6.3.4
   ATP [cytosol] + Copper [extracellular space] + H2O [cytosol] → ADP [cytosol] + Copper [cytosol] + H+ [cytosol] + Phosphate [cytosol]
   Rhea 10376, 10377; MetaNetX MNXR96952

9. DTMP transport inout via proton symport
   DTMP [extracellular space] + H+ [extracellular space] → DTMP [cytosol] + H+ [cytosol]
   MetaNetX MNXR97805

10. Ethanolamine transport inout via proton symport
   Ethanolamine [extracellular space] + H+ [extracellular space] → Ethanolamine [cytosol] + H+ [cytosol]
   MetaNetX MNXR97975

11. Folate transport via proton simport
   Folate [extracellular space] + H+ [extracellular space] → Folate [cytosol] + H+ [cytosol]
   MetaNetX MNXR99612

12. Galactarate transport in via proton symport
   D Galactarate [extracellular space] + H+ [extracellular space] → D Galactarate [cytosol] + H+ [cytosol]
   MetaNetX MNXR99962

13. L-glutamine transport via ABC system, EC 3.6.3.21
   ATP [cytosol] + L-Glutamine [extracellular space] + H2O [cytosol] → ADP [cytosol] + L-Glutamine [cytosol] + H+ [cytosol] + Phosphate [cytosol]
   Genes: bin2_fa_44
   Rhea 29895, 29896; MetaNetX MNXR100258

14. L-glutamate transport via ABC system, EC 3.6.3.21
   ATP [cytosol] + L-Glutamate [extracellular space] + H2O [cytosol] → ADP [cytosol] + L-Glutamate [cytosol] + H+ [cytosol] + Phosphate [cytosol]
   Genes: bin2_fa_44
   Rhea 29035, 29036; MetaNetX MNXR100299

15. Glycine transport via ABC system
   ATP [cytosol] + Glycine [periplasm] + H2O [cytosol] → ADP [cytosol] + Glycine [cytosol] + H+ [cytosol] + Phosphate [cytosol]
   Genes: bin2_fa_44
   MetaNetX MNXR100367

16. GMP transport inout via proton symport
   GMP [extracellular space] + H+ [extracellular space] → GMP [cytosol] + H+ [cytosol]
   MetaNetX MNXR100385

17. Glutathione transport
   ATP [cytosol] + Reduced glutathione [extracellular space] + H2O [cytosol] → ADP [cytosol] + Reduced glutathione [cytosol] + H+ [cytosol] + Phosphate [cytosol]
   Genes: bin2_fa_44

18. L-histidine transport via ABC system, EC 3.6.3.21
   ATP [cytosol] + H2O [cytosol] + L-Histidine [extracellular space] → ADP [cytosol] + H+ [cytosol] + L-Histidine [cytosol] + Phosphate [cytosol]
   Genes: bin2_fa_44
   Rhea 29891, 29892; MetaNetX MNXR100644

19. L-isoleucine transport via ABC system
   ATP [cytosol] + H2O [cytosol] + L-Isoleucine [extracellular space] → ADP [cytosol] + H+ [cytosol] + L-Isoleucine [cytosol] + Phosphate [cytosol]
   Genes: bin2_fa_44
   Rhea 29819, 29820; MetaNetX MNXR100821

20. L isoleucine reversible transport via proton symport
   H+ [extracellular space] + L-Isoleucine [extracellular space] → H+ [cytosol] + L-Isoleucine [cytosol]
   MetaNetX MNXR100822

21. L-leucine transport via ABC system
   ATP [cytosol] + H2O [cytosol] + L-Leucine [extracellular space] → ADP [cytosol] + H+ [cytosol] + L-Leucine [cytosol] + Phosphate [cytosol]
   Genes: bin2_fa_44
   Rhea 29807, 29808; MetaNetX MNXR101054

22. L leucine reversible transport via proton symport
   H+ [extracellular space] + L-Leucine [extracellular space] → H+ [cytosol] + L-Leucine [cytosol]
   MetaNetX MNXR101055

23. L-methionine transport via ABC system
   ATP [cytosol] + H2O [cytosol] + L-Methionine [extracellular space] → ADP [cytosol] + H+ [cytosol] + L-Methionine [cytosol] + Phosphate [cytosol]
   Genes: bin2_fa_44
   Rhea 29779, 29780; MetaNetX MNXR101489

24. Manganese transport in via proton symport
   H+ [extracellular space] + Manganese [extracellular space] → H+ [cytosol] + Manganese [cytosol]
   Rhea 29007, 29008; MetaNetX MNXR101681

25. Nitrate transport in via nitrite antiport
   Nitrite [cytosol] + Nitrate [extracellular space] → Nitrite [extracellular space] + Nitrate [cytosol]
   Rhea 28743, 28744; MetaNetX MNXR101995

26. L-proline transport via ABC system
   ATP [cytosol] + H2O [cytosol] + L-Proline [extracellular space] → ADP [cytosol] + H+ [cytosol] + Phosphate [cytosol] + L-Proline [cytosol]
   Genes: bin2_fa_44
   Rhea 29815, 29816; MetaNetX MNXR103210

27. Riboflavin transport in via proton symport
   H+ [extracellular space] + Riboflavin C17H20N4O6 [extracellular space] → H+ [cytosol] + Riboflavin C17H20N4O6 [cytosol]
   MetaNetX MNXR104030

28. UMP transport in via proton symport
   H+ [extracellular space] + UMP [extracellular space] → H+ [cytosol] + UMP [cytosol]
   MetaNetX MNXR105126

29. L-valine transport via ABC system
   ATP [cytosol] + H2O [cytosol] + L-Valine [extracellular space] → ADP [cytosol] + H+ [cytosol] + Phosphate [cytosol] + L-Valine [cytosol]
   Genes: bin2_fa_44
   Rhea 29803, 29804; MetaNetX MNXR105187

30. L valine reversible transport via proton symport
   H+ [extracellular space] + L-Valine [extracellular space] → H+ [cytosol] + L-Valine [cytosol]
   MetaNetX MNXR105188

31. Acetate reversible transport via proton symport
   Acetate [cytosol] + H+ [extracellular space] → Acetate [extracellular space] + H+ [cytosol]

32. Citrate transport via acetate antiport
   Acetate [extracellular space] + Citrate [cytosol] → Acetate [cytosol] + Citrate [extracellular space]
   MetaNetX MNXR96723

Boundary reactions, extracellular space, both ways: Coenzyme A; Chloride; Iron (Fe3+).

Boundary reactions, cytosol, both ways: Co2+; Indole 3 acetaldehyde.